Lactobacillus reuteri strain KLR2004 (Tjmoutinho/Lactobacillus): Valine, leucine and isoleucine degradation
Organism: Limosilactobacillus reuteri
5 reactions and 2 genes.
The model file names no subsystems; reactions are grouped by the subsystem or pathway that their identifiers have in BiGG, VMH, KEGG or MetaCyc, so a group may be only a fragment of its pathway.

1. (2S,3S)-3-hydroxy-2-methylbutanoyl-CoA:NAD+ oxidoreductase (rxn02933_c), EC 1.1.1.178, 1.1.1.35
   NAD + 2-methyl-3-hydroxy-butyryl-CoA ⇌ NADH + H+ + 2-Methylacetoacetyl-CoA  (cytosol)
   Genes: 1598_._304_._peg_._1241 or 1598_._304_._peg_._1241

2. acetyl-CoA:propanoyl-CoA 2-C-acetyltransferase (rxn00676_c), EC 2.3.1.16, 2.3.1.9
   Acetyl-CoA + Propionyl-CoA ⇌ CoA + 2-Methylacetoacetyl-CoA  (cytosol)
   Genes: 1598_._304_._peg_._930

3. (2S,3S)-3-Hydroxy-2-methylbutanoyl-CoA hydro-liase (rxn02934_c), EC 4.2.1.17
   2-methyl-3-hydroxy-butyryl-CoA → H2O + Tiglyl-CoA  (cytosol)

4. (S)-3-Hydroxy-3-methylglutaryl-CoA hydro-lyase (trans-3-methylglutaconyl-CoA-forming) (rxn01504_c), EC 4.2.1.18
   HMG-CoA → H2O + 3-Methylglutaconyl-CoA  (cytosol)

5. 3-Methylcrotonoyl-CoA:carbon-dioxide ligase (ADP-forming) (rxn02889_c), EC 6.4.1.4
   ADP + Phosphate + H+ + 3-Methylglutaconyl-CoA → ATP + H2CO3 + Dimethylacryloyl-CoA  (cytosol)